il1_transposed_filled_constrained (YahyaFarooqi/AntiGEM): Alternate Carbon Metabolism
Organism: Bacillus subtilis subsp. subtilis str. 168
6 reactions and 5 genes.
The model file names no subsystems; reactions are grouped by the subsystem or pathway that their identifiers have in BiGG, VMH, KEGG or MetaCyc, so a group may be only a fragment of its pathway.

- ATP + Glycerol => ADP + Glycerol 3-phosphate + H+ in the cytosol. Glycerol kinase (EC 2.7.1.30), encoded by glpK [BSU09290].
- Alpha-D-Ribose 1-phosphate <=> Alpha-D-Ribose 5-phosphate in the cytosol. Phosphopentomutase (EC 5.4.2.7, 5.4.2.2), encoded by deoB [BSU23500].
- 2-Deoxy-D-ribose 1-phosphate <=> 2-Deoxy-D-ribose 5-phosphate in the cytosol. Phosphopentomutase 2 (deoxyribose) (EC 5.4.2.7), encoded by deoB [BSU23500].
- 2-Deoxy-D-ribose 5-phosphate <=> Acetaldehyde + Glyceraldehyde 3-phosphate in the cytosol. Deoxyribose-phosphate aldolase (EC 4.1.2.4), encoded by deoC [BSU39420].
- ATP + D-Fructose 1-phosphate => ADP + D-Fructose 1,6-bisphosphate + H+ in the cytosol. Fructose-1-phosphate kinase (EC 2.7.1.56), encoded by fruK [BSU14390].
- D-Glucose 1-phosphate <=> D-Glucose 6-phosphate in the cytosol. Phosphoglucomutase (EC 5.4.2.2, 5.4.2.8, 5.4.2.5), encoded by glmM [BSU01770].

Genes: glpK, deoC, deoB, fruK, glmM